Histidine metabolism in Cereibacter sphaeroides 2.4.1
Subsystem of KBase model GCF_000012905.2, a genome-scale metabolic model of Cereibacter sphaeroides 2.4.1. It holds 16 reactions and 25 genes.
The model file names no subsystems; reactions are grouped by the subsystem or pathway that their identifiers have in BiGG, VMH, KEGG or MetaCyc, so a group may be only a fragment of its pathway.

reaction | equation | compartment | EC | gene rule | PMID
rxn02320_c0: 5-Amino-2-oxopentanoate:2-oxoglutarate aminotransferase | 2-Oxoglutarate + L-histidinol-phosphate <=> L-Glutamate + imidazole acetol-phosphate | cytosol | 2.6.1.9 | RSP_1984 and RSP_2284 | -
rxn00375_c0: N-Formyl-L-glutamate amidohydrolase | H2O + N-Formyl-L-glutamate <=> L-Glutamate + Formate | cytosol | 3.5.1.68 | RSP_1399 | -
rxn00789_c0: 1-(5-phospho-D-ribosyl)-ATP:diphosphate phospho-alpha-D-ribosyl-transferase | ATP + PRPP => PPi + H+ + Phosphoribosyl-ATP | cytosol | 2.4.2.17 | RSP_3549 or RSP_3550 | -
rxn02834_c0: Phosphoribosyl-ATP pyrophosphohydrolase | H2O + Phosphoribosyl-ATP => PPi + 2 H+ + Phosphoribosyl-AMP | cytosol | 3.6.1.31 | RSP_2241 and RSP_2627 | -
rxn02835_c0: 1-(5-phospho-D-ribosyl)-AMP 1,6-hydrolase | H2O + Phosphoribosyl-AMP <=> phosphoribosylformiminoaicar-phosphate | cytosol | 3.5.4.19 | RSP_2241 and RSP_2627 | -
rxn03175_c0: N-(5'-Phospho-D-ribosylformimino)-5-amino-1- (5''-phospho-D-ribosyl)-4-imidazolecarboxamide ketol-isomerase | H+ + phosphoribosylformiminoaicar-phosphate <=> phosphoribulosylformimino-AICAR-phosphate | cytosol | 5.3.1.16 | RSP_2243 | -
rxn03135_c0: Imidazole-glycerol-3-phosphate synthase | L-Glutamine + phosphoribulosylformimino-AICAR-phosphate => L-Glutamate + 2 H+ + D-erythro-imidazol-glycerol-phosphate + AICAR | cytosol | 2.4.2.-, 4.1.3.-, 4.3.2.10 | RSP_2242 and RSP_2245 | -
rxn02473_c0: D-erythro-1-(Imidazol-4-yl)glycerol 3-phosphate hydro-lyase | D-erythro-imidazol-glycerol-phosphate => H2O + imidazole acetol-phosphate | cytosol | 4.2.1.19 | RSP_2246 | -
rxn02160_c0: L-Histidinol-phosphate phosphohydrolase | H2O + L-histidinol-phosphate => Phosphate + L-Histidinol | cytosol | 3.1.3.15 | RSP_1450 and RSP_1893 | -
rxn02159_c0: L-Histidinol:NAD+ oxidoreductase | NAD + L-Histidinol <=> NADH + H+ + L-Histidinal | cytosol | 1.1.1.23 | RSP_2155 and RSP_0632 | -
rxn00863_c0: L-Histidinal:NAD+ oxidoreductase | H2O + NAD + L-Histidinal => NADH + 2 H+ + L-Histidine | cytosol | 1.1.1.23 | RSP_2155 and RSP_0632 | -
rxn00867_c0: L-histidine ammonia-lyase (urocanate-forming) | L-Histidine => NH3 + Urocanate | cytosol | 4.3.1.3 | RSP_2935 and RSP_3574 | -
rxn02085_c0: 4,5-Dihydro-4-oxo-5-imidazolepropanoate hydro-lyase | H+ + 4-Imidazolone-5-propanoate <=> H2O + Urocanate | cytosol | 4.2.1.49 | RSP_2936 | -
rxn01642_c0: 4-imidazolone-5-propanoate amidohydrolase | H2O + H+ + 4-Imidazolone-5-propanoate => N-Formimino-L-glutamate | cytosol | 3.5.2.7 | RSP_2934 | -
rxn01640_c0: N-Formimino-L-glutamate iminohydrolase | H2O + N-Formimino-L-glutamate <=> NH3 + N-Formyl-L-glutamate | cytosol | 3.5.3.13 | RSP_2933 | -
rxn02853_c0: Imidazole acetaldehyde:NAD+ oxidoreductase | H2O + NAD + Imidazole acetaldehyde => NADH + 2 H+ + 4-Imidazoleacetate | cytosol | 1.2.1.3 | RSP_2372 and RSP_3533 and RSP_3740 and RSP_4003 and RSP_2318 | -